Path2Models BMID000000140558: Glycerophospholipid metabolism
Organism: Thermomicrobium roseum (strain ATCC 27502 / DSM 5159 / P-2)
8 reactions and 11 genes.
The model assigns no subsystems; reactions are grouped by the KEGG pathway of their KEGG reaction, so a group may be only a fragment of its pathway. Arrows are two-way because the pipeline did not curate directions.

1. sn-Glycero-3-phosphoethanolamine glycerophosphohydrolase, EC 3.1.4.2, 3.1.4.46
   H2O + sn-glycero-3-phosphoethanolamine zwitterion <=> H(+) + ethanolamine + sn-glycerol 3-phosphate(2-)  (intracellular)
   Genes: trd_1659 or trd_A0265

2. acyl-CoA:sn-glycerol-3-phosphate 1-O-acyltransferase, EC 2.3.1.15
   CoA + 1-acyl-sn-glycerol 3-phosphate <=> acyl-CoA + sn-glycerol 3-phosphate(2-)  (intracellular)
   Genes: trd_A0581

3. acyl-CoA:1-acyl-sn-glycerol-3-phosphate 2-O-acyltransferase, EC 2.3.1.51
   a 1,2-diacylglycerol-3-phosphate + CoA <=> 1-acyl-sn-glycerol 3-phosphate + acyl-CoA  (intracellular)
   Genes: trd_0439

4. sn-Glycerol-3-phosphate:(acceptor) 2-oxidoreductase, EC 1.1.5.3, 1.1.99.5
   H(+) + sn-glycerol 3-phosphate(2-) + FAD <=> H(+) + FADH2 + glycerone phosphate  (intracellular)
   Genes: trd_A0356

5. sn-Glycero-3-phosphocholine glycerophosphohydrolase, EC 3.1.4.2, 3.1.4.46
   H2O + L-alpha-glycerophosphocholine <=> H(+) + sn-glycerol 3-phosphate(2-) + choline  (intracellular)
   Genes: trd_1659 or trd_A0265

6. CDP-diacylglycerol:sn-glycerol-3-phosphate 3-phosphatidyltransferase, EC 2.7.8.5
   H(+) + CMP + 3-(3-sn-phosphatidyl)-sn-glycerol 1-phosphate <=> a CDP-diacylglycerol + sn-glycerol 3-phosphate(2-)  (intracellular)
   Genes: trd_1244 or trd_1964 or MetaCyc_GI0S_1950_MONOMER

7. CTP:phosphatidate cytidyltransferase, EC 2.7.7.41
   H(+) + diphosphate(3-) + a CDP-diacylglycerol <=> H(+) + a 1,2-diacylglycerol-3-phosphate + CTP(3-)  (intracellular)
   Genes: trd_1003 or MetaCyc_GI0S_994_MONOMER

8. 1,2-diacyl-sn-glycerol 3-phosphate phosphohydrolase, EC 3.1.3.4, 3.1.3.81
   1,2-diacyl-sn-glycerol + phosphate <=> a 1,2-diacylglycerol-3-phosphate + H2O  (intracellular)
   Genes: MetaCyc_GI0S_1648_MONOMER